HalomonasmodelV3 (EnuhBlaise/Halomonas-elongata-Genome-Scale-Model): Reactions with no subsystem
Organism: Halomonas
16 reactions and 13 genes.

1. Alcohol dehydrogenase (propanol) (ALCD3), EC 1.1.1.202
   Nicotinamide adenine dinucleotide + 1-Propanol <-> H+ + Nicotinamide adenine dinucleotide - reduced + Propanal  (cytosol)
   Genes: fig_2745_489_peg_96

2. CYSS2, EC 2.5.1.47
   O-Acetyl-L-serine + Thiosulfate -> Acetate + S-Sulfo-L-cysteine  (cytosol)
   Genes: fig_2745_489_peg_3587

3. 3 hydroxyacyl CoA dehydratase  3 hydroxydodecanoyl CoA (ECOAH5_2)
   (S)-3-Hydroxydodecanoyl-CoA <-> H2O + Trans Dodec 2 enoyl CoA  (cytosol)
   Genes: fig_2745_489_peg_1058

4. Flavodoxin reductase (NADPH) (FLDR), EC 1.19.1.1, 1.19.1.
   H+ + Nicotinamide adenine dinucleotide phosphate - reduced + Flavodoxin (oxidized) - obsolete -> Nicotinamide adenine dinucleotide phosphate + Flavodoxin (reduced) - obsolete  (cytosol)
   Genes: fig_2745_489_peg_1969 or fig_2745_489_peg_816 or fig_2745_489_peg_860

5. Glutaredoxin reductase (GRXR), EC 1.8.4.2
   Glutaredoxin (oxidized) + 2 Reduced glutathione -> Glutaredoxin (reduced) + Oxidized glutathione  (cytosol)
   Genes: fig_2745_489_peg_2853 or fig_2745_489_peg_3812

6. Glutathione peroxidase (GTHPe_1)
   Oxidized glutathione + 2 H2O <-> 2 Reduced glutathione + Hydrogen peroxide  (extracellular space)
   Genes: fig_2745_489_peg_265

7. 3-ketoacyl-CoA thiolase (KAT2), EC 2.3.1.9
   3-Oxohexanoyl-CoA + Coenzyme A -> Acetyl-CoA + Butanoyl-CoA  (cytosol)
   Genes: fig_2745_489_peg_3235 or fig_2745_489_peg_3502

8. Hydroxymethylglutaryl CoA synthase (ir) (HMGCOASi), EC 2.3.3.10
   Acetoacetyl-CoA + Acetyl-CoA + H2O -> Coenzyme A + H+ + Hydroxymethylglutaryl CoA C27H39N7O20P3S  (cytosol)

9. 3-ketoacyl-CoA thiolase (KAT3), EC 2.3.1.9
   3-Oxooctanoyl-CoA + Coenzyme A -> Acetyl-CoA + Hexanoyl-CoA (n-C6:0CoA)  (cytosol)
   Genes: fig_2745_489_peg_3502

10. 3-ketoacyl-CoA thiolase (KAT4), EC 2.3.1.9
   3-Oxodecanoyl-CoA + Coenzyme A -> Acetyl-CoA + Octanoyl-CoA (n-C8:0CoA)  (cytosol)
   Genes: fig_2745_489_peg_3502

11. 3-ketoacyl-CoA thiolase (KAT5), EC 2.3.1.9
   3-Oxododecanoyl-CoA + Coenzyme A -> Acetyl-CoA + Decanoyl-CoA (n-C10:0CoA)  (cytosol)
   Genes: fig_2745_489_peg_3502

12. 3-ketoacyl-CoA thiolase (KAT6), EC 2.3.1.9
   3-Oxotetradecanoyl-CoA + Coenzyme A -> Acetyl-CoA + Dodecanoyl-CoA (n-C12:0CoA)  (cytosol)
   Genes: fig_2745_489_peg_3502

13. 3-ketoacyl-CoA thiolase (KAT7), EC 2.3.1.9
   3-Oxohexadecanoyl-CoA + Coenzyme A -> Acetyl-CoA + Tetradecanoyl-CoA (n-C14:0CoA)  (cytosol)
   Genes: fig_2745_489_peg_3502

14. Succinyldiaminopimelate transaminase (SDPTAi), EC 2.6.1.17
   L-Glutamate + N-Succinyl-2-L-amino-6-oxoheptanedioate -> 2-Oxoglutarate + N-Succinyl-LL-2,6-diaminoheptanedioate  (cytosol)
   Genes: fig_2745_489_peg_258

15. Biomass reaction (Growth)
   0.000215957 10-Formyltetrahydrofolate + 0.497466 L-Alanine + 0.000215957 S-Adenosyl-L-methionine + 0.286451 L-Arginine + 0.233442 L-Asparagine + 0.233442 L-Aspartate + 52.4155 ATP + 0.00504062 Calcium + 0.00504062 Chloride + 0.000557809 Coenzyme A + 9.68419e-05 Co2+ + 0.129292 CTP + 0.000686609 Cu2+ + 0.0886878 L-Cysteine + 0.0253397 DATP + 0.0261638 DCTP + 0.0261638 DGTP + 0.0253397 DTTP + 0.000215957 Flavin adenine dinucleotide oxidized + 0.00650293 Fe2+ + 0.00756142 Fe3+ + 0.254849 L-Glutamine + 0.254849 L-Glutamate + 0.59329 Glycine + 0.208303 GTP + 47.0666 H2O + 0.0917461 L-Histidine + 0.281354 L-Isoleucine + 0.189029 Potassium + 0.436303 L-Leucine + 0.332324 L-Lysine + 0.148832 L-Methionine + 0.00840103 Magnesium + 0.000215957 5,10-Methylenetetrahydrofolate + 0.000669178 Mn2+ + 9.68419e-05 Menaquinol 8 + 0.00177318 Nicotinamide adenine dinucleotide + 0.000432883 Nicotinamide adenine dinucleotide phosphate + 0.179414 L-Phenylalanine + 0.214074 L-Proline + 0.000215957 Pyridoxal 5'-phosphate + 0.000215957 Riboflavin + 0.208977 L-Serine + 0.004201 Sulfate + 0.000215957 5,6,7,8-Tetrahydrofolate + 0.000215957 Thiamine diphosphate + 0.245675 L-Threonine + 0.0550478 L-Tryptophan + 0.133541 L-Tyrosine + 0.0968419 Undecaprenyl-diphospho-N-acetylmuramoyl-(N-acetylglucosamine)-L-ala-D-glu-meso-2,6-diaminopimeloyl-D-ala-D-ala + 0.139553 UTP + 0.409798 L-Valine + 0.000330231 Zinc -> 52.2462 ADP + 52.2462 H+ + 52.242 Phosphate + 0.749462 Diphosphate  (cytosol)

16. PHB synthetase (PHBS_syn_1)
   (R)-3-Hydroxybutyryl-CoA <-> Poly-beta-hydroxybutyrate + Coenzyme A  (cytosol)
   Genes: fig|6666666.879901.peg.502

Genes: fig_2745_489_peg_96, fig_2745_489_peg_3587, fig_2745_489_peg_1058, fig_2745_489_peg_1969, fig_2745_489_peg_816, fig_2745_489_peg_860, fig_2745_489_peg_2853, fig_2745_489_peg_3812, fig_2745_489_peg_265, fig_2745_489_peg_3235, fig_2745_489_peg_3502, fig_2745_489_peg_258, fig|6666666.879901.peg.502